One subsystem of Path2Models BMID000000141838, a genome-scale metabolic model of Geodermatophilus obscurus (strain ATCC 25078 / DSM 43160 / JCM 3152 / G-20): 8 reactions and 11 genes.
The model assigns no subsystems; reactions are grouped by the KEGG pathway of their KEGG reaction, so a group may be only a fragment of its pathway. Arrows are two-way because the pipeline did not curate directions.

1. Biotinyl-5'-AMP:apo-[carboxylase] ligase (AMP-forming), EC 6.3.4.10, 6.3.4.11, 6.3.4.15, 6.3.4.9
   H(+) + AMP + Holo-[carboxylase] <-> biotinyl-5'-AMP + Apo-[carboxylase]  (intracellular)
   Genes: Gobs_4363

2. biotin:CoA ligase (AMP-forming), EC 6.2.1.11, 6.3.4.10, 6.3.4.11, 6.3.4.15, 6.3.4.9
   H(+) + ATP + biotin <-> diphosphate(3-) + biotinyl-5'-AMP  (intracellular)
   Genes: Gobs_4363

3. 3-hydroxyglutaryl-[acp]-methyl-ester:NADP+ oxidoreductase, EC 1.1.1.100
   H(+) + NADPH + 3-Ketoglutaryl-[acp] methyl ester <-> NADP(+) + 3-Hydroxyglutaryl-[acp] methyl ester  (intracellular)
   Genes: Gobs_0307 or Gobs_0738 or Gobs_2079 or Gobs_2104 or Gobs_2139 or Gobs_2441 or Gobs_3777 or Gobs_3826

4. glutaryl-[acp]-methyl-ester:NADP+ oxidoreductase, EC 1.3.1.10
   H(+) + NADPH + Enoylglutaryl-[acp] methyl ester <-> NADP(+) + Glutaryl-[acp] methyl ester  (intracellular)
   Genes: Gobs_2105

5. glutaryl-[acp]-methyl-ester:malonyl-[acyl-carrier protein] C-acyltransferase (decarboxylating), EC 2.3.1.179, 2.3.1.41
   CO(2) + holo-[acyl-carrier protein] + 3-Ketopimeloyl-[acp] methyl ester <-> carboxyacetyl-[acyl-carrier protein] + Glutaryl-[acp] methyl ester  (intracellular)
   Genes: Gobs_3513

6. malonyl-[acyl-carrier protein]-methyl-ester:malonyl-[acyl-carrier protein] C-acyltransferase, EC 2.3.1.179, 2.3.1.41
   CO(2) + holo-[acyl-carrier protein] + 3-Ketoglutaryl-[acp] methyl ester <-> carboxyacetyl-[acyl-carrier protein] + Malonyl-[acp] methyl ester  (intracellular)
   Genes: Gobs_3513

7. 3-hydroxypimeloyl-[acp]-methyl-ester:NADP+ oxidoreductase, EC 1.1.1.100
   H(+) + NADPH + 3-Ketopimeloyl-[acp] methyl ester <-> NADP(+) + 3-Hydroxypimeloyl-[acp] methyl ester  (intracellular)
   Genes: Gobs_0307 or Gobs_0738 or Gobs_2079 or Gobs_2104 or Gobs_2139 or Gobs_2441 or Gobs_3777 or Gobs_3826

8. pimelyl-[acyl-carrier protein]-methyl-ester:NADP+ oxidoreductase, EC 1.3.1.10
   H(+) + NADPH + Enoylpimeloyl-[acp] methyl ester <-> Pimelyl-[acyl-carrier protein] methyl ester + NADP(+)  (intracellular)
   Genes: Gobs_2105

Genes: Gobs_4363, Gobs_0307, Gobs_0738, Gobs_2079, Gobs_2104, Gobs_2139, Gobs_2441, Gobs_3777, Gobs_3826, Gobs_2105, Gobs_3513

Subsystem: Biotin metabolism